allOutput (diCenzo-GC/S_meliloti_pSymA_swapping): Transport (part 2 of 3)
Organism: an organism or community that the file does not name
227 reactions and 441 genes.
The model file names no subsystems; reactions are grouped by the subsystem or pathway that their identifiers have in BiGG, VMH, KEGG or MetaCyc, so a group may be only a fragment of its pathway.

reaction | equation | compartment | EC | gene rule | PMID
rxnBLTPcpd11748: Laminarin transport via diffusion | Laminarin [extracellular space] → Laminarin [cytosol] | several | - | - | -
rxnGFTP3: Adonitol ABC transport | Ribitol [extracellular space] + H2O [cytosol] + ATP [cytosol] → H+ [cytosol] + Phosphate [cytosol] + ADP [cytosol] + Ribitol [cytosol] | several | - | Annotated_BL225C.CDS.9192 and Annotated_BL225C.CDS.9193 and Annotated_BL225C.CDS.9194 and Annotated_BL225C.CDS.9195 and Annotated_BL225C.CDS.9196 | -
rxnGFTP4: L-arabitol ABC transport | L-Lyxitol [extracellular space] + H2O [cytosol] + ATP [cytosol] → H+ [cytosol] + Phosphate [cytosol] + ADP [cytosol] + L-Lyxitol [cytosol] | several | - | Annotated_BL225C.CDS.9192 and Annotated_BL225C.CDS.9193 and Annotated_BL225C.CDS.9194 and Annotated_BL225C.CDS.9195 and Annotated_BL225C.CDS.9196 | -
rxnGFTP5: D-proline ABC transport | D-Proline [extracellular space] + H2O [cytosol] + ATP [cytosol] → H+ [cytosol] + Phosphate [cytosol] + ADP [cytosol] + D-Proline [cytosol] | several | - | Annotated_BL225C.CDS.13118 and Annotated_BL225C.CDS.13117 and Annotated_BL225C.CDS.13116 and Annotated_BL225C.CDS.13115 | -
rxnGFTP6: L-Ectoine ABC transport | Ectoine [extracellular space] + H2O [cytosol] + ATP [cytosol] → H+ [cytosol] + Phosphate [cytosol] + ADP [cytosol] + Ectoine [cytosol] | several | - | Annotated_BL225C.CDS.12960 and Annotated_BL225C.CDS.12959 and Annotated_BL225C.CDS.12958 and Annotated_BL225C.CDS.12957 | -
rxnGFTP7: Hydroxyectoine ABC transport | 5-Hydroxyectoine [extracellular space] + H2O [cytosol] + ATP [cytosol] → H+ [cytosol] + Phosphate [cytosol] + ADP [cytosol] + 5-Hydroxyectoine [cytosol] | several | - | Annotated_BL225C.CDS.12960 and Annotated_BL225C.CDS.12959 and Annotated_BL225C.CDS.12958 and Annotated_BL225C.CDS.12957 | -
rxnGFTP8: L-rhamnose ABC transport | L-Rhamnose [extracellular space] + H2O [cytosol] + ATP [cytosol] → H+ [cytosol] + Phosphate [cytosol] + ADP [cytosol] + L-Rhamnose [cytosol] | several | - | Annotated_BL225C.CDS.7380 and Annotated_BL225C.CDS.7381 and Annotated_BL225C.CDS.7382 and Annotated_BL225C.CDS.7383 and Annotated_BL225C.CDS.7385 | -
rxnGFTP9: 2-aminoethylphosphonate ABC transport | Ciliatine [extracellular space] + H2O [cytosol] + ATP [cytosol] → H+ [cytosol] + Phosphate [cytosol] + ADP [cytosol] + Ciliatine [cytosol] | several | - | (Annotated_BL225C.CDS.12547 and Annotated_BL225C.CDS.12548 and Annotated_BL225C.CDS.12549 and Annotated_BL225C.CDS.12550) or unknown gene | -
rxnGFTPcpd00528: N2 gas transport by diffusion | N2 [extracellular space] ⇌ N2 [cytosol] | several | - | - | -
rxnGFTPcpd00635: cob(I)alamine transport by diffusion | Cbl [extracellular space] ⇌ Cbl [cytosol] | several | - | - | -
rxnGFTPcpd00919: Homocitrate ABC transport | Homocitrate [extracellular space] + H2O [cytosol] + ATP [cytosol] → H+ [cytosol] + Phosphate [cytosol] + ADP [cytosol] + Homocitrate [cytosol] | several | - | unknown gene | -
rxnGFTPcpd11640: H2 diffusion out | H2 [cytosol] → H2 [extracellular space] | several | - | - | -
rxn05145_c0: Orthophosphate-ABC transport | H2O [cytosol] + ATP [cytosol] + Phosphate [extracellular space] ⇌ H+ [cytosol] + 2 Phosphate [cytosol] + ADP [cytosol] | several | 3.6.3.27, 3.A.1.7.-, 7.3.2.1 | Annotated_BL225C.CDS.7281 and (Annotated_BL225C.CDS.7279) and Annotated_BL225C.CDS.7280 and Annotated_BL225C.CDS.7278 | -
rxn05147_c0: D-Glucose-ABC transport | H2O [cytosol] + ATP [cytosol] + D-Glucose [extracellular space] → H+ [cytosol] + Phosphate [cytosol] + D-Glucose [cytosol] + ADP [cytosol] | several | 7.5.2.- | (Annotated_BL225C.CDS.13219 and Annotated_BL225C.CDS.13218 and Annotated_BL225C.CDS.13217 and Annotated_BL225C.CDS.13216) or (Annotated_BL225C.CDS.10025 and Annotated_BL225C.CDS.10024 and Annotated_BL225C.CDS.10023 and Annotated_BL225C.CDS.10022) or (Annotated_BL225C.CDS.13150 and Annotated_BL225C.CDS.13149 and Annotated_BL225C.CDS.13148 and Annotated_BL225C.CDS.13146) | -
rxn05153_c0: Sulfate-ABC transport | H2O [cytosol] + ATP [cytosol] + Sulfate [extracellular space] → H+ [cytosol] + Phosphate [cytosol] + ADP [cytosol] + Sulfate [cytosol] | several | 3.6.3.25 | Annotated_BL225C.CDS.12677 and (Annotated_BL225C.CDS.12679 or Annotated_BL225C.CDS.11188) and (Annotated_BL225C.CDS.11187 or Annotated_BL225C.CDS.12676) and Annotated_BL225C.CDS.12678 | -
rxn05651_c0: sulfate transport in via proton symport | H+ [extracellular space] + Sulfate [extracellular space] ⇌ H+ [cytosol] + Sulfate [cytosol] | several | 2.A.53.-.- | Annotated_BL225C.CDS.8683 or Annotated_BL225C.CDS.13304 | -
rxn05158_c0: sn-Glycerol ABC transport | H2O [cytosol] + ATP [cytosol] + Glycerol-3-phosphate [extracellular space] → H+ [cytosol] + Phosphate [cytosol] + ADP [cytosol] + Glycerol-3-phosphate [cytosol] | several | 3.6.3.20, 7.6.2.j | (Annotated_BL225C.CDS.9980 or Annotated_BL225C.CDS.12968) or (Annotated_BL225C.CDS.9979 or Annotated_BL225C.CDS.12969 or Annotated_BL225C.CDS.9982) or Annotated_BL225C.CDS.12970 or (Annotated_BL225C.CDS.12967 or Annotated_BL225C.CDS.9978 or Annotated_BL225C.CDS.9977) | -
rxn05163_c0: Putrescine-ABC transport | H2O [cytosol] + ATP [cytosol] + Putrescine [extracellular space] → Putrescine [cytosol] + H+ [cytosol] + Phosphate [cytosol] + ADP [cytosol] | several | 3.6.3.31 | (Annotated_BL225C.CDS.7468 or Annotated_BL225C.CDS.10200) and (Annotated_BL225C.CDS.13005 or Annotated_BL225C.CDS.11990 or Annotated_BL225C.CDS.11938 or Annotated_BL225C.CDS.9199 or Annotated_BL225C.CDS.13022 or Annotated_BL225C.CDS.13099 or Annotated_BL225C.CDS.9221 or Annotated_BL225C.CDS.12162) and (Annotated_BL225C.CDS.13003 or Annotated_BL225C.CDS.7469) and (Annotated_BL225C.CDS.12613 or Annotated_BL225C.CDS.9202 or Annotated_BL225C.CDS.9223 or Annotated_BL225C.CDS.12160 or Annotated_BL225C.CDS.13098) and (Annotated_BL225C.CDS.9201 or Annotated_BL225C.CDS.12161 or Annotated_BL225C.CDS.13097 or Annotated_BL225C.CDS.9222 or Annotated_BL225C.CDS.12614) and (Annotated_BL225C.CDS.9220 or Annotated_BL225C.CDS.12163 or Annotated_BL225C.CDS.9200 or Annotated_BL225C.CDS.12615 or Annotated_BL225C.CDS.13096) and (Annotated_BL225C.CDS.7470 or Annotated_BL225C.CDS.13004) | -
rxn05164_c0: L-Histidine-ABC transport | H2O [cytosol] + ATP [cytosol] + L-Histidine [extracellular space] → H+ [cytosol] + Phosphate [cytosol] + ADP [cytosol] + L-Histidine [cytosol] | several | 3.6.3.21 | Annotated_BL225C.CDS.11958 or Annotated_BL225C.CDS.7329 or (Annotated_BL225C.CDS.9663 and Annotated_BL225C.CDS.9664 and Annotated_BL225C.CDS.9665) | -
rxn05165_c0: L-Proline-ABC transport | H2O [cytosol] + ATP [cytosol] + L-Proline [extracellular space] → H+ [cytosol] + Phosphate [cytosol] + ADP [cytosol] + L-Proline [cytosol] | several | 3.6.3.22 | (Annotated_BL225C.CDS.8912 or Annotated_BL225C.CDS.11818 or Annotated_BL225C.CDS.12579) or (Annotated_BL225C.CDS.12145 or Annotated_BL225C.CDS.8911 or Annotated_BL225C.CDS.12388 or Annotated_BL225C.CDS.12975) | -
rxn05167_c0: D-Xylose-ABC transport | H2O [cytosol] + ATP [cytosol] + Xylose [extracellular space] → H+ [cytosol] + Phosphate [cytosol] + ADP [cytosol] + Xylose [cytosol] | several | - | (Annotated_BL225C.CDS.13752 and Annotated_BL225C.CDS.13751 and Annotated_BL225C.CDS.13750) or unknown gene | -
rxn05168_c0: L-Valine-ABC transport | H2O [cytosol] + ATP [cytosol] + L-Valine [extracellular space] → H+ [cytosol] + Phosphate [cytosol] + ADP [cytosol] + L-Valine [cytosol] | several | 3.6.3.22 | Annotated_BL225C.CDS.7681 or (Annotated_BL225C.CDS.13464 or Annotated_BL225C.CDS.9441 or Annotated_BL225C.CDS.9939) or (Annotated_BL225C.CDS.9545 or Annotated_BL225C.CDS.13466 or Annotated_BL225C.CDS.9439 or Annotated_BL225C.CDS.9937) or (Annotated_BL225C.CDS.13463 or Annotated_BL225C.CDS.9546 or Annotated_BL225C.CDS.7933 or Annotated_BL225C.CDS.9442) or (Annotated_BL225C.CDS.9440 or Annotated_BL225C.CDS.3026 or Annotated_BL225C.CDS.9544) | -
rxn05170_c0: Maltose-ABC transport | H2O [cytosol] + ATP [cytosol] + Maltose [extracellular space] → H+ [cytosol] + Phosphate [cytosol] + Maltose [cytosol] + ADP [cytosol] | several | 3.6.3.18, 3.6.3.19, 3.A.1.1.- | Annotated_BL225C.CDS.7447 and Annotated_BL225C.CDS.7448 and Annotated_BL225C.CDS.7449 | -
rxn05172_c0: Taurine-ABC transport | H2O [cytosol] + ATP [cytosol] + Taurine [extracellular space] → H+ [cytosol] + Phosphate [cytosol] + ADP [cytosol] + Taurine [cytosol] | several | 3.6.3.36, 3.A.1.17.- | Annotated_BL225C.CDS.12432 or (Annotated_BL225C.CDS.12431 or Annotated_BL225C.CDS.13190) or Annotated_BL225C.CDS.12433 or (Annotated_BL225C.CDS.13461 and Annotated_BL225C.CDS.13460 and Annotated_BL225C.CDS.13459) | -
rxn05175_c0: Spermidine-ABC transport | H2O [cytosol] + ATP [cytosol] + Spermidine [extracellular space] → Spermidine [cytosol] + H+ [cytosol] + Phosphate [cytosol] + ADP [cytosol] | several | 3.6.3.31 | (Annotated_BL225C.CDS.7468 or Annotated_BL225C.CDS.10200) and (Annotated_BL225C.CDS.13005 or Annotated_BL225C.CDS.11990 or Annotated_BL225C.CDS.11938 or Annotated_BL225C.CDS.9199 or Annotated_BL225C.CDS.13022 or Annotated_BL225C.CDS.13099 or Annotated_BL225C.CDS.9221 or Annotated_BL225C.CDS.12162) and (Annotated_BL225C.CDS.13003 or Annotated_BL225C.CDS.7469) and (Annotated_BL225C.CDS.12613 or Annotated_BL225C.CDS.9202 or Annotated_BL225C.CDS.9223 or Annotated_BL225C.CDS.12160 or Annotated_BL225C.CDS.13098) and (Annotated_BL225C.CDS.9201 or Annotated_BL225C.CDS.12161 or Annotated_BL225C.CDS.13097 or Annotated_BL225C.CDS.9222 or Annotated_BL225C.CDS.12614) and (Annotated_BL225C.CDS.9220 or Annotated_BL225C.CDS.12163 or Annotated_BL225C.CDS.9200 or Annotated_BL225C.CDS.12615 or Annotated_BL225C.CDS.13096) and (Annotated_BL225C.CDS.7470 or Annotated_BL225C.CDS.13004) | -
rxn05176_c0: Thiosulfate-ABC transport | H2O [cytosol] + ATP [cytosol] + H2S2O3 [extracellular space] → H+ [cytosol] + Phosphate [cytosol] + ADP [cytosol] + H2S2O3 [cytosol] | several | 3.6.3.25, 7.3.2.d | (Annotated_BL225C.CDS.11187 or Annotated_BL225C.CDS.12676) or (Annotated_BL225C.CDS.12679 or Annotated_BL225C.CDS.11188) | -
rxn05177_c0: Thiamin-ABC transport | H2O [cytosol] + ATP [cytosol] + Thiamin [extracellular space] → H+ [cytosol] + Phosphate [cytosol] + ADP [cytosol] + Thiamin [cytosol] | several | 7.6.2.p | Annotated_BL225C.CDS.10159 and Annotated_BL225C.CDS.10161 and (Annotated_BL225C.CDS.10160 or Annotated_BL225C.CDS.9175) | -
rxn09657_c0: Thiamine transport in via proton symport | H+ [extracellular space] + Thiamin [extracellular space] ⇌ H+ [cytosol] + Thiamin [cytosol] | several | - | Annotated_BL225C.CDS.7541 | -
rxn05179_c0: L-Isoleucine-ABC transport | H2O [cytosol] + ATP [cytosol] + L-Isoleucine [extracellular space] → H+ [cytosol] + Phosphate [cytosol] + ADP [cytosol] + L-Isoleucine [cytosol] | several | 3.6.3.22 | Annotated_BL225C.CDS.7681 or (Annotated_BL225C.CDS.13464 or Annotated_BL225C.CDS.9441 or Annotated_BL225C.CDS.9939) or (Annotated_BL225C.CDS.9545 or Annotated_BL225C.CDS.13466 or Annotated_BL225C.CDS.9439 or Annotated_BL225C.CDS.9937) or (Annotated_BL225C.CDS.9440 or Annotated_BL225C.CDS.3026 or Annotated_BL225C.CDS.9544) or (Annotated_BL225C.CDS.13463 or Annotated_BL225C.CDS.9546 or Annotated_BL225C.CDS.7933 or Annotated_BL225C.CDS.9442) | -
rxn05181_c0: Betaine-ABC transport | H2O [cytosol] + ATP [cytosol] + BET [extracellular space] → H+ [cytosol] + Phosphate [cytosol] + ADP [cytosol] + BET [cytosol] | several | 3.A.1.12.- | (Annotated_BL225C.CDS.8912 or Annotated_BL225C.CDS.11818 or Annotated_BL225C.CDS.12579) or (Annotated_BL225C.CDS.12145 or Annotated_BL225C.CDS.8911 or Annotated_BL225C.CDS.12388 or Annotated_BL225C.CDS.12975) | -
rxn05183_c0: D-Methionine-ABC transport | H2O [cytosol] + ATP [cytosol] + D-Methionine [extracellular space] → H+ [cytosol] + Phosphate [cytosol] + ADP [cytosol] + D-Methionine [cytosol] | several | 7.4.2.j | Annotated_BL225C.CDS.9850 and Annotated_BL225C.CDS.9851 and Annotated_BL225C.CDS.9852 | -
rxn05189_c0: Fe(III)dicitrate-ABC transport | H2O [cytosol] + ATP [cytosol] + Fe(III)dicitrate [extracellular space] → H+ [cytosol] + Phosphate [cytosol] + ADP [cytosol] + Fe(III)dicitrate [cytosol] | several | 3.6.3.34, 7.2.2.r | Annotated_BL225C.CDS.13674 and Annotated_BL225C.CDS.13673 and Annotated_BL225C.CDS.13672 | -
rxn05195_c0: Fe3+-ABC transport | H2O [cytosol] + ATP [cytosol] + fe3 [extracellular space] → fe3 [cytosol] + H+ [cytosol] + Phosphate [cytosol] + ADP [cytosol] | several | 3.6.3.30, 7.2.2.e | (Annotated_BL225C.CDS.7482 and Annotated_BL225C.CDS.7473 and unknown genes | -
rxn05197_c0: Uracil ion-coupled transport | H+ [extracellular space] + Uracil [extracellular space] ⇌ H+ [cytosol] + Uracil [cytosol] | several | 2.A.40.-.- | Annotated_BL225C.CDS.7541 | -
rxn05201_c0: Hypoxanthine ion-coupled transport | H+ [extracellular space] + HYXN [extracellular space] ⇌ H+ [cytosol] + HYXN [cytosol] | several | - | Annotated_BL225C.CDS.5916 or Annotated_BL225C.CDS.12137 | -
rxn05202_c0: Xanthine ion-coupled transport | H+ [extracellular space] + XAN [extracellular space] ⇌ H+ [cytosol] + XAN [cytosol] | several | 2.A.40.-.- | Annotated_BL225C.CDS.9984 or Annotated_BL225C.CDS.13091 or Annotated_BL225C.CDS.9983 | -
rxn05206_c0: Potassium uptake | K+ [extracellular space] ⇌ K+ [cytosol] | several | 1.A.1.-.- | (Annotated_BL225C.CDS.12635 or Annotated_BL225C.CDS.5136 or Annotated_BL225C.CDS.8953 or Annotated_BL225C.CDS.11276 or Annotated_BL225C.CDS.11606 or Annotated_BL225C.CDS.7696) or (Annotated_BL225C.CDS.4543 or Annotated_BL225C.CDS.11317) | -
rxn05209_c0: Proton sodium antiport | H+ [cytosol] + Na+ [extracellular space] ⇌ Na+ [cytosol] + H+ [extracellular space] | several | - | Annotated_BL225C.CDS.10670 | -
rxn05219_c0: L-Methionine ABC transport | H2O [cytosol] + ATP [cytosol] + L-Methionine [extracellular space] → H+ [cytosol] + Phosphate [cytosol] + ADP [cytosol] + L-Methionine [cytosol] | several | 3.6.3.22 | Annotated_BL225C.CDS.9850 and Annotated_BL225C.CDS.9851 and Annotated_BL225C.CDS.9852 | -
rxn05223_c0: Biotin ABC transporter | H2O [cytosol] + ATP [cytosol] + BIOT [extracellular space] → BIOT [cytosol] + H+ [cytosol] + Phosphate [cytosol] + ADP [cytosol] | several | - | Annotated_BL225C.CDS.7645 | -
rxn05312_c0: PIt6 | H+ [cytosol] + Phosphate [cytosol] → H+ [extracellular space] + Phosphate [extracellular space] | several | 2.A.20.-.- | Annotated_BL225C.CDS.7530 or Annotated_BL225C.CDS.10427 | -
rxn05313_c0: PIt8 | 3 Na+ [extracellular space] + Phosphate [extracellular space] ⇌ 3 Na+ [cytosol] + Phosphate [cytosol] | several | 2.A.58.-.- | Annotated_BL225C.CDS.13221 or Annotated_BL225C.CDS.8544 or Annotated_BL225C.CDS.12422 | -
rxn05319_c0: H2Ot5 | H2O [cytosol] → H2O [extracellular space] | several | - | unknown gene | -
rxn05466_c0: Ammonia transport via diffusion | NH3 [extracellular space] ⇌ NH3 [cytosol] | several | - | Annotated_BL225C.CDS.10095 | -
rxn05467_c0: CO2 transport via diffusion | CO2 [extracellular space] ⇌ CO2 [cytosol] | several | - | unknown gene | -
rxn05468_c0: O2 transport via diffusion | O2 [extracellular space] ⇌ O2 [cytosol] | several | - | unknown gene | -
rxn05512_c0: butanesulfonate transport via ABC system | H2O [cytosol] + ATP [cytosol] + butanesulfonate [extracellular space] → H+ [cytosol] + Phosphate [cytosol] + ADP [cytosol] + butanesulfonate [cytosol] | several | - | Annotated_BL225C.CDS.13461 and Annotated_BL225C.CDS.13460 and Annotated_BL225C.CDS.13459 | -
rxn05514_c0: calcium transport in/out via proton antiporter | Ca2+ [cytosol] + H+ [extracellular space] ⇌ H+ [cytosol] + Ca2+ [extracellular space] | several | 2.A.19.-.- | Annotated_BL225C.CDS.7297 | -
rxn05517_c0: cadminum transport out via antiport | H+ [extracellular space] + K+ [extracellular space] + Cd2+ [cytosol] ⇌ K+ [cytosol] + H+ [cytosol] + Cd2+ [extracellular space] | several | - | Annotated_BL225C.CDS.8944 | -
rxn05527_c0: cytosine transport in via proton symport | H+ [extracellular space] + Cytosine [extracellular space] ⇌ H+ [cytosol] + Cytosine [cytosol] | several | - | Annotated_BL225C.CDS.7541 | -
rxn05533_c0: Dipeptide transport via ABC system (ala-asp) | H2O [cytosol] + ATP [cytosol] + ala-L-asp-L [extracellular space] → H+ [cytosol] + Phosphate [cytosol] + ADP [cytosol] + ala-L-asp-L [cytosol] | several | 3.6.3.23, 3.A.1.5.- | (Annotated_BL225C.CDS.11772 or Annotated_BL225C.CDS.12772 or Annotated_BL225C.CDS.9784 or Annotated_BL225C.CDS.9496 or Annotated_BL225C.CDS.9370 or Annotated_BL225C.CDS.12922 or Annotated_BL225C.CDS.7484 or Annotated_BL225C.CDS.13265 or Annotated_BL225C.CDS.12043 or Annotated_BL225C.CDS.11803) or (Annotated_BL225C.CDS.10988 or Annotated_BL225C.CDS.9558 or Annotated_BL225C.CDS.8894 or Annotated_BL225C.CDS.11766 or Annotated_BL225C.CDS.11908 or Annotated_BL225C.CDS.11181 or Annotated_BL225C.CDS.13384) or (Annotated_BL225C.CDS.11184 or Annotated_BL225C.CDS.12531) or (Annotated_BL225C.CDS.11907 or Annotated_BL225C.CDS.11182 or Annotated_BL225C.CDS.12919 or Annotated_BL225C.CDS.10989 or Annotated_BL225C.CDS.9366 or Annotated_BL225C.CDS.11765) or (Annotated_BL225C.CDS.10398 or Annotated_BL225C.CDS.12529) | -
rxn05534_c0: Dipeptide transport via ABC system (gly-glu) | H2O [cytosol] + ATP [cytosol] + gly-glu-L [extracellular space] → H+ [cytosol] + Phosphate [cytosol] + ADP [cytosol] + gly-glu-L [cytosol] | several | - | (Annotated_BL225C.CDS.11772 or Annotated_BL225C.CDS.12772 or Annotated_BL225C.CDS.9784 or Annotated_BL225C.CDS.9496 or Annotated_BL225C.CDS.9370 or Annotated_BL225C.CDS.12922 or Annotated_BL225C.CDS.7484 or Annotated_BL225C.CDS.13265 or Annotated_BL225C.CDS.12043 or Annotated_BL225C.CDS.11803) or (Annotated_BL225C.CDS.10988 or Annotated_BL225C.CDS.9558 or Annotated_BL225C.CDS.8894 or Annotated_BL225C.CDS.11766 or Annotated_BL225C.CDS.11908 or Annotated_BL225C.CDS.11181 or Annotated_BL225C.CDS.13384) or (Annotated_BL225C.CDS.11184 or Annotated_BL225C.CDS.12531) or (Annotated_BL225C.CDS.11907 or Annotated_BL225C.CDS.11182 or Annotated_BL225C.CDS.12919 or Annotated_BL225C.CDS.10989 or Annotated_BL225C.CDS.9366 or Annotated_BL225C.CDS.11765) or (Annotated_BL225C.CDS.10398 or Annotated_BL225C.CDS.12529) | -
rxn05535_c0: Dipeptide transport via ABC system (gly-met) | H2O [cytosol] + ATP [cytosol] + Gly-Met [extracellular space] → H+ [cytosol] + Phosphate [cytosol] + ADP [cytosol] + Gly-Met [cytosol] | several | 3.6.3.23, 3.A.1.5.- | (Annotated_BL225C.CDS.11772 or Annotated_BL225C.CDS.12772 or Annotated_BL225C.CDS.9784 or Annotated_BL225C.CDS.9496 or Annotated_BL225C.CDS.9370 or Annotated_BL225C.CDS.12922 or Annotated_BL225C.CDS.7484 or Annotated_BL225C.CDS.13265 or Annotated_BL225C.CDS.12043 or Annotated_BL225C.CDS.11803) or (Annotated_BL225C.CDS.10988 or Annotated_BL225C.CDS.9558 or Annotated_BL225C.CDS.8894 or Annotated_BL225C.CDS.11766 or Annotated_BL225C.CDS.11908 or Annotated_BL225C.CDS.11181 or Annotated_BL225C.CDS.13384) or (Annotated_BL225C.CDS.11184 or Annotated_BL225C.CDS.12531) or (Annotated_BL225C.CDS.11907 or Annotated_BL225C.CDS.11182 or Annotated_BL225C.CDS.12919 or Annotated_BL225C.CDS.10989 or Annotated_BL225C.CDS.9366 or Annotated_BL225C.CDS.11765) or (Annotated_BL225C.CDS.10398 or Annotated_BL225C.CDS.12529) | -
rxn05536_c0: Dipeptide transport via ABC system (met-ala) | H2O [cytosol] + ATP [cytosol] + met-L-ala-L [extracellular space] → H+ [cytosol] + Phosphate [cytosol] + ADP [cytosol] + met-L-ala-L [cytosol] | several | 3.A.1.5.- | (Annotated_BL225C.CDS.11772 or Annotated_BL225C.CDS.12772 or Annotated_BL225C.CDS.9784 or Annotated_BL225C.CDS.9496 or Annotated_BL225C.CDS.9370 or Annotated_BL225C.CDS.12922 or Annotated_BL225C.CDS.7484 or Annotated_BL225C.CDS.13265 or Annotated_BL225C.CDS.12043 or Annotated_BL225C.CDS.11803) or (Annotated_BL225C.CDS.10988 or Annotated_BL225C.CDS.9558 or Annotated_BL225C.CDS.8894 or Annotated_BL225C.CDS.11766 or Annotated_BL225C.CDS.11908 or Annotated_BL225C.CDS.11181 or Annotated_BL225C.CDS.13384) or (Annotated_BL225C.CDS.11184 or Annotated_BL225C.CDS.12531) or (Annotated_BL225C.CDS.11907 or Annotated_BL225C.CDS.11182 or Annotated_BL225C.CDS.12919 or Annotated_BL225C.CDS.10989 or Annotated_BL225C.CDS.9366 or Annotated_BL225C.CDS.11765) or (Annotated_BL225C.CDS.10398 or Annotated_BL225C.CDS.12529) | -
rxn05537_c0: Dipeptide transport via ABC system (gly-asp) | H2O [cytosol] + ATP [cytosol] + gly-asp-L [extracellular space] → H+ [cytosol] + Phosphate [cytosol] + ADP [cytosol] + gly-asp-L [cytosol] | several | 3.6.3.23 | (Annotated_BL225C.CDS.11772 or Annotated_BL225C.CDS.12772 or Annotated_BL225C.CDS.9784 or Annotated_BL225C.CDS.9496 or Annotated_BL225C.CDS.9370 or Annotated_BL225C.CDS.12922 or Annotated_BL225C.CDS.7484 or Annotated_BL225C.CDS.13265 or Annotated_BL225C.CDS.12043 or Annotated_BL225C.CDS.11803) or (Annotated_BL225C.CDS.10988 or Annotated_BL225C.CDS.9558 or Annotated_BL225C.CDS.8894 or Annotated_BL225C.CDS.11766 or Annotated_BL225C.CDS.11908 or Annotated_BL225C.CDS.11181 or Annotated_BL225C.CDS.13384) or (Annotated_BL225C.CDS.11184 or Annotated_BL225C.CDS.12531) or (Annotated_BL225C.CDS.11907 or Annotated_BL225C.CDS.11182 or Annotated_BL225C.CDS.12919 or Annotated_BL225C.CDS.10989 or Annotated_BL225C.CDS.9366 or Annotated_BL225C.CDS.11765) or (Annotated_BL225C.CDS.10398 or Annotated_BL225C.CDS.12529) | -
rxn05538_c0: Dipeptide transport via ABC system (gly-pro-L) | H2O [cytosol] + ATP [cytosol] + gly-pro-L [extracellular space] → H+ [cytosol] + Phosphate [cytosol] + ADP [cytosol] + gly-pro-L [cytosol] | several | 3.A.1.5.- | (Annotated_BL225C.CDS.11772 or Annotated_BL225C.CDS.12772 or Annotated_BL225C.CDS.9784 or Annotated_BL225C.CDS.9496 or Annotated_BL225C.CDS.9370 or Annotated_BL225C.CDS.12922 or Annotated_BL225C.CDS.7484 or Annotated_BL225C.CDS.13265 or Annotated_BL225C.CDS.12043 or Annotated_BL225C.CDS.11803) or (Annotated_BL225C.CDS.10988 or Annotated_BL225C.CDS.9558 or Annotated_BL225C.CDS.8894 or Annotated_BL225C.CDS.11766 or Annotated_BL225C.CDS.11908 or Annotated_BL225C.CDS.11181 or Annotated_BL225C.CDS.13384) or (Annotated_BL225C.CDS.11184 or Annotated_BL225C.CDS.12531) or (Annotated_BL225C.CDS.11907 or Annotated_BL225C.CDS.11182 or Annotated_BL225C.CDS.12919 or Annotated_BL225C.CDS.10989 or Annotated_BL225C.CDS.9366 or Annotated_BL225C.CDS.11765) or (Annotated_BL225C.CDS.10398 or Annotated_BL225C.CDS.12529) | -
rxn05539_c0: Dipeptide transport via ABC system (cgly) | H2O [cytosol] + ATP [cytosol] + Cys-Gly [extracellular space] → H+ [cytosol] + Phosphate [cytosol] + ADP [cytosol] + Cys-Gly [cytosol] | several | 3.6.3.23, 3.A.1.5.- | (Annotated_BL225C.CDS.11772 or Annotated_BL225C.CDS.12772 or Annotated_BL225C.CDS.9784 or Annotated_BL225C.CDS.9496 or Annotated_BL225C.CDS.9370 or Annotated_BL225C.CDS.12922 or Annotated_BL225C.CDS.7484 or Annotated_BL225C.CDS.13265 or Annotated_BL225C.CDS.12043 or Annotated_BL225C.CDS.11803) or (Annotated_BL225C.CDS.10988 or Annotated_BL225C.CDS.9558 or Annotated_BL225C.CDS.8894 or Annotated_BL225C.CDS.11766 or Annotated_BL225C.CDS.11908 or Annotated_BL225C.CDS.11181 or Annotated_BL225C.CDS.13384) or (Annotated_BL225C.CDS.11184 or Annotated_BL225C.CDS.12531) or (Annotated_BL225C.CDS.11907 or Annotated_BL225C.CDS.11182 or Annotated_BL225C.CDS.12919 or Annotated_BL225C.CDS.10989 or Annotated_BL225C.CDS.9366 or Annotated_BL225C.CDS.11765) or (Annotated_BL225C.CDS.10398 or Annotated_BL225C.CDS.12529) | -
rxn05540_c0: Dipeptide transport via ABC system (ala-gln) | H2O [cytosol] + ATP [cytosol] + Ala-Gln [extracellular space] → H+ [cytosol] + Phosphate [cytosol] + ADP [cytosol] + Ala-Gln [cytosol] | several | 3.6.3.23, 3.A.1.5.- | (Annotated_BL225C.CDS.11772 or Annotated_BL225C.CDS.12772 or Annotated_BL225C.CDS.9784 or Annotated_BL225C.CDS.9496 or Annotated_BL225C.CDS.9370 or Annotated_BL225C.CDS.12922 or Annotated_BL225C.CDS.7484 or Annotated_BL225C.CDS.13265 or Annotated_BL225C.CDS.12043 or Annotated_BL225C.CDS.11803) or (Annotated_BL225C.CDS.10988 or Annotated_BL225C.CDS.9558 or Annotated_BL225C.CDS.8894 or Annotated_BL225C.CDS.11766 or Annotated_BL225C.CDS.11908 or Annotated_BL225C.CDS.11181 or Annotated_BL225C.CDS.13384) or (Annotated_BL225C.CDS.11184 or Annotated_BL225C.CDS.12531) or (Annotated_BL225C.CDS.11907 or Annotated_BL225C.CDS.11182 or Annotated_BL225C.CDS.12919 or Annotated_BL225C.CDS.10989 or Annotated_BL225C.CDS.9366 or Annotated_BL225C.CDS.11765) or (Annotated_BL225C.CDS.10398 or Annotated_BL225C.CDS.12529) | -
rxn05541_c0: Dipeptide transport via ABC system (ala-glu) | H2O [cytosol] + ATP [cytosol] + ala-L-glu-L [extracellular space] → H+ [cytosol] + Phosphate [cytosol] + ADP [cytosol] + ala-L-glu-L [cytosol] | several | 3.A.1.5.- | (Annotated_BL225C.CDS.11772 or Annotated_BL225C.CDS.12772 or Annotated_BL225C.CDS.9784 or Annotated_BL225C.CDS.9496 or Annotated_BL225C.CDS.9370 or Annotated_BL225C.CDS.12922 or Annotated_BL225C.CDS.7484 or Annotated_BL225C.CDS.13265 or Annotated_BL225C.CDS.12043 or Annotated_BL225C.CDS.11803) or (Annotated_BL225C.CDS.10988 or Annotated_BL225C.CDS.9558 or Annotated_BL225C.CDS.8894 or Annotated_BL225C.CDS.11766 or Annotated_BL225C.CDS.11908 or Annotated_BL225C.CDS.11181 or Annotated_BL225C.CDS.13384) or (Annotated_BL225C.CDS.11184 or Annotated_BL225C.CDS.12531) or (Annotated_BL225C.CDS.11907 or Annotated_BL225C.CDS.11182 or Annotated_BL225C.CDS.12919 or Annotated_BL225C.CDS.10989 or Annotated_BL225C.CDS.9366 or Annotated_BL225C.CDS.11765) or (Annotated_BL225C.CDS.10398 or Annotated_BL225C.CDS.12529) | -
rxn05542_c0: Dipeptide transport via ABC system (ala-gly) | H2O [cytosol] + ATP [cytosol] + L-alanylglycine [extracellular space] → H+ [cytosol] + Phosphate [cytosol] + ADP [cytosol] + L-alanylglycine [cytosol] | several | 3.6.3.23, 3.A.1.5.- | (Annotated_BL225C.CDS.11772 or Annotated_BL225C.CDS.12772 or Annotated_BL225C.CDS.9784 or Annotated_BL225C.CDS.9496 or Annotated_BL225C.CDS.9370 or Annotated_BL225C.CDS.12922 or Annotated_BL225C.CDS.7484 or Annotated_BL225C.CDS.13265 or Annotated_BL225C.CDS.12043 or Annotated_BL225C.CDS.11803) or (Annotated_BL225C.CDS.10988 or Annotated_BL225C.CDS.9558 or Annotated_BL225C.CDS.8894 or Annotated_BL225C.CDS.11766 or Annotated_BL225C.CDS.11908 or Annotated_BL225C.CDS.11181 or Annotated_BL225C.CDS.13384) or (Annotated_BL225C.CDS.11184 or Annotated_BL225C.CDS.12531) or (Annotated_BL225C.CDS.11907 or Annotated_BL225C.CDS.11182 or Annotated_BL225C.CDS.12919 or Annotated_BL225C.CDS.10989 or Annotated_BL225C.CDS.9366 or Annotated_BL225C.CDS.11765) or (Annotated_BL225C.CDS.10398 or Annotated_BL225C.CDS.12529) | -
rxn05543_c0: Dipeptide transport via ABC system (ala-his) | H2O [cytosol] + ATP [cytosol] + Ala-His [extracellular space] → H+ [cytosol] + Phosphate [cytosol] + ADP [cytosol] + Ala-His [cytosol] | several | 3.6.3.23, 3.A.1.5.- | (Annotated_BL225C.CDS.11772 or Annotated_BL225C.CDS.12772 or Annotated_BL225C.CDS.9784 or Annotated_BL225C.CDS.9496 or Annotated_BL225C.CDS.9370 or Annotated_BL225C.CDS.12922 or Annotated_BL225C.CDS.7484 or Annotated_BL225C.CDS.13265 or Annotated_BL225C.CDS.12043 or Annotated_BL225C.CDS.11803) or (Annotated_BL225C.CDS.10988 or Annotated_BL225C.CDS.9558 or Annotated_BL225C.CDS.8894 or Annotated_BL225C.CDS.11766 or Annotated_BL225C.CDS.11908 or Annotated_BL225C.CDS.11181 or Annotated_BL225C.CDS.13384) or (Annotated_BL225C.CDS.11184 or Annotated_BL225C.CDS.12531) or (Annotated_BL225C.CDS.11907 or Annotated_BL225C.CDS.11182 or Annotated_BL225C.CDS.12919 or Annotated_BL225C.CDS.10989 or Annotated_BL225C.CDS.9366 or Annotated_BL225C.CDS.11765) or (Annotated_BL225C.CDS.10398 or Annotated_BL225C.CDS.12529) | -